KBase model GCF_000021745.1: Lipopolysaccharide Biosynthesis / Recycling
Organism: Methylocella silvestris BL2
10 reactions.
The model file names no subsystems; reactions are grouped by the subsystem or pathway that their identifiers have in BiGG, VMH, KEGG or MetaCyc, so a group may be only a fragment of its pathway.

- ATP + heptosyl-heptosyl-kdo2-lipidA → ADP + 4 H+ + phospho-heptosyl-heptosyl-kdo2-lipidA in the cytosol. LPS heptose kinase I (LPS core synthesis), no gene assigned.
- ADP-L-glycero-D-manno-heptose + phospho-heptosyl-heptosyl-kdo2-lipidA → ADP + heptosyl-phospho-heptosyl-heptosyl-kdo2-lipidA in the cytosol. heptosyltransferase III (LPS core synthesis), no gene assigned.
- ATP + heptosyl-phospho-heptosyl-heptosyl-kdo2-lipidA → ADP + H+ + phospho-heptosyl-phospho-heptosyl-heptosyl-kdo2-lipidA in the cytosol. LPS heptose kinase II (LPS core synthesis), no gene assigned.
- CMP-KDO + phospho-heptosyl-phospho-heptosyl-heptosyl-kdo2-lipidA → CMP + H+ + kdo-phospho-heptosyl-phospho-heptosyl-heptosyl-kdo2-lipidA in the cytosol. 3-deoxy-D-manno-octulosonic acid transferase III (LPS core biosynthesis), no gene assigned.
- 4 H+ + dTDP-rhamnose + kdo-phospho-heptosyl-phospho-heptosyl-heptosyl-kdo2-lipidA → dTDP + inner core oligosaccharide lipid A in the cytosol. rhamnosyltransferase I (LPS core biosynthesis), no gene assigned.
- UDP-glucose + inner core oligosaccharide lipid A → UDP + 4 H+ + glucosyl-inner core oligosaccharide lipid A in the cytosol. glucosyltransferase I (LPS core synthesis), no gene assigned.
- UDP-glucose + glucosyl-inner core oligosaccharide lipid A → UDP + galactosyl-glucosyl-inner core oligosaccharide lipid A in the cytosol. galactosyltransferase I (LPS core synthesis), no gene assigned.
- UDP-glucose + galactosyl-glucosyl-inner core oligosaccharide lipid A → UDP + glucosyl-galactosyl-glucosyl-inner core oligosaccharide lipid A in the cytosol. glucosyltransferase II (LPS core synthesis), no gene assigned.
- UDP-glucose + glucosyl-galactosyl-glucosyl-inner core oligosaccharide lipid A → UDP + glucosyl-glucosyl-galactosyl-glucosyl-inner core oligosaccharide lipid A in the cytosol. glucosyltransferase III (LPS core synthesis), no gene assigned.
- ADP-L-glycero-D-manno-heptose + glucosyl-glucosyl-galactosyl-glucosyl-inner core oligosaccharide lipid A → ADP + core oligosaccharide lipid A in the cytosol. heptosyltransferase IV (LPS core synthesis), no gene assigned.